One subsystem of AGORA2 Helicobacter pylori GAM80Ai, a genome-scale metabolic model of Helicobacter pylori GAM80Ai, version 2.01: 10 reactions and 10 genes.
Reactions are grouped by the subsystem they have in other AGORA2 strains.

reaction | equation | compartment | EC | gene rule | PMID
L-alanine dehydrogenase | L-alanine + H2O + NAD+ → H+ + NADH + Ammonium + Pyruvate | cytoplasm | 1.4.1.1 | 1159054.3.847.peg | -
Alanine Racemase | L-alanine ⇌ D-alanine | cytoplasm | 5.1.1.1 | 1159054.3.370.peg | -
D-alanine--D-alanine ligase (EC 6.3.2.4) | 2 D-alanine + ATP → ADP + D-Alanyl-D-alanine + H+ + phosphate | cytoplasm | 6.3.2.4 | - | -
D-Amino acid dehydrogenase | D-alanine + FAD + H2O → FADH2 + Ammonium + Pyruvate | cytoplasm | 1.4.99.1 | HMPREF1426_RS05030 | -
Argininosuccinate Lyase | N(omega)-(L-Arginino)succinate ⇌ L-arginine + Fumarate | cytoplasm | 4.3.2.1 | 1159054.3.381_25.peg | -
L Aspartate ammonia ligase ADP forming, irreversible | L-aspartate + ATP + Ammonium → ADP + L-asparagine + H+ + phosphate | cytoplasm | - | WP_001963569.1 | -
L-Asparagine:hydroxylamine gamma-aspartyltransferase | L-asparagine + H+ + Hydroxylamine ⇌ L-Aspartylhydroxamate + Ammonium | cytoplasm | - | WP_000117399.1 | -
L-Asparagine Amidohydrolase / Cyanoamino Acid Metabolism / Nitrogen Metabolism Ec:3.5.1.1 Ec:3.5.1.38 | L-asparagine + H2O → L-aspartate + Ammonium | cytoplasm | 3.5.1.38 | 1159054.3.692_15.peg | -
L-aspartase | L-aspartate → Fumarate + Ammonium | cytoplasm | 4.3.1.1 | WP_001217501.1 or HMPREF1426_RS08960 | -
Aspartate Transaminase | 2-Oxoglutarate + L-aspartate ⇌ L-glutamate + Oxaloacetate | cytoplasm | 2.6.1.1 | 1159054.3.523.peg | -

Subsystem: Alanine and aspartate metabolism